Glycine, serine and threonine metabolism in Lactiplantibacillus plantarum WCFS1
Subsystem of Model Exported from COBRA Toolbox (Aruldoss-Immanuel/Community_model), a genome-scale metabolic model of Lactiplantibacillus plantarum WCFS1. It holds 14 reactions and 13 genes.

1. threonine synthase (4HTHRS), EC 4.2.3.1
   H2O + O Phospho 4 hydroxy L threonine => Phosphate + 4-Hydroxy-L-threonine  (cytoplasm)
   Genes: lp_2758

2. homoserine kinase (HSK), EC 2.7.1.39
   ATP + L-Homoserine => ADP + H+ + O-Phospho-L-homoserine  (cytoplasm)
   Genes: lp_0572

3. threonine synthase (THRS), EC 4.2.3.1
   H2O + O-Phospho-L-homoserine => Phosphate + L-Threonine  (cytoplasm)
   Genes: lp_2758

4. threonine aldolase (THRA), EC 4.1.2.5
   L-Threonine <=> Acetaldehyde + Glycine  (cytoplasm)

5. L-threonine deaminase (SER_AL), EC 4.3.1.19
   L-Threonine => 2-Oxobutanoate + Ammonium  (cytoplasm)

6. L-threonine dehydrogenase (THRD), EC 1.1.1.103
   Nicotinamide adenine dinucleotide + L-Threonine => 2 H+ + Nicotinamide adenine dinucleotide - reduced + L-2-Amino-3-oxobutanoate  (cytoplasm)
   Genes: lp_3545

7. phosphoglycerate dehydrogenase (PGCD), EC 1.1.1.95
   Nicotinamide adenine dinucleotide + 3-Phospho-D-glycerate => H+ + Nicotinamide adenine dinucleotide - reduced + 3-Phosphohydroxypyruvate  (cytoplasm)
   Genes: lp_2790 or lp_0203 or lp_0785

8. phosphoserine transaminase (PSERT), EC 2.6.1.52
   L-Glutamate + 3-Phosphohydroxypyruvate => 2-Oxoglutarate + O-Phospho-L-serine  (cytoplasm)
   Genes: lp_0204

9. phosphoserine phosphatase (L-serine) (PSP_L), EC 3.1.3.3
   H2O + O-Phospho-L-serine => Phosphate + L-Serine  (cytoplasm)

10. L-serine deaminase (SERD_L), EC 4.3.1.17
   L-Serine => Pyruvate + Ammonium  (cytoplasm)
   Genes: lp_0505 and lp_0506

11. 2-aminoethylphosphonate-pyruvate transaminase (AEPPT), EC 2.6.1.37
   Pyruvate + (2-Aminoethyl)phosphonate => L-Alanine + Phosphonoacetaldehyde  (cytoplasm)
   Genes: lp_0710

12. D-serine deaminase (SERD_D), EC 4.3.1.18
   D-Serine => Pyruvate + Ammonium  (cytoplasm)
   Genes: lp_2776

13. S aminomethyldihydrolipoylprotein 6S tetrahydrofolate aminomethyltransferase ammonia forming (AMDHAT), EC 2.1.2.10
   5,6,7,8-Tetrahydrofolate + S aminomethyldihydrolipoamide C9H21N2OS2 => 5,10-Methylenetetrahydrofolate + Ammonia + Lipoamide C8H15NOS2  (cytoplasm)
   Genes: lp_2721

14. L-homeserine ammonia-lyase (CYSTGS), EC 4.4.1.1
   L-Homoserine => 2-Oxobutanoate + Ammonium  (cytoplasm)
   Genes: lp_0255

Genes: lp_2758, lp_0710, lp_0572, lp_2790, lp_0203, lp_0785, lp_0204, lp_2776, lp_0505, lp_0506, lp_2721, lp_0255, lp_3545